Plasmodium falciparum 3D7_GCF_000002765.6.faa (wupeng1998/PEAR): Nucleotide Salvage Pathway
Organism: Plasmodium falciparum 3D7
71 reactions and 55 genes.
The model file names no subsystems; reactions are grouped by the subsystem or pathway that their identifiers have in BiGG, VMH, KEGG or MetaCyc, so a group may be only a fragment of its pathway.

- AMP + ATP ⇌ 2 ADP in the cytosol. Adenylate kinase (EC 2.7.4.3), encoded by XP_001347371.1 or XP_001349355.1 or XP_001351038.1 or XP_001351134.1 or XP_002808979.1.
- ATP → CAMP + Diphosphate in the cytosol. Adenylate cyclase (EC 4.6.1.1), encoded by XP_001348018.1 or XP_001348066.2 or XP_002808810.1 or XP_024329189.1.
- CAMP + H2O → AMP + H+ in the cytosol. 3',5'-cyclic-nucleotide phosphodiesterase (EC 3.1.4.17, 3.1.4.53), encoded by XP_001348846.2 or XP_001349621.1 or XP_001349954.1 or XP_001350784.2 or XP_002809026.1.
- 2 ATP + H+ → P1,P4-Bis(5'-adenosyl) tetraphosphate + Diphosphate in the cytosol. Ap4A synthetase (EC 2.7.7), encoded by XP_001348339.1.
- P1,P4-Bis(5'-adenosyl) tetraphosphate + H2O → 2 ADP + 2 H+ in the cytosol. Ap4A hydrolase (EC 3.6.1.41), encoded by XP_001348315.1.
- ATP + H2O + H+ → ITP + Ammonium in the cytosol. ATP amine hydrolysis (spontaneous) (EC 3.5.4.17, 3.5.4.18), spontaneous (no gene).
- H2O + ITP → H+ + IMP + Diphosphate in the cytosol. Nucleoside triphosphate pyrophosphorylase (itp) (EC 3.6.1.-, 3.6.1.8, 3.6.1.9), encoded by XP_001349110.1.
- H2O + IMP → Inosine + Phosphate in the cytosol. 5'-nucleotidase (IMP) (EC 3.1.3.5, 3.1.3.99), encoded by XP_024329148.1.
- ATP + Inosine → ADP + H+ + IMP in the cytosol. Insosine kinase (EC 2.7.1.73), no gene assigned.
- Inosine + Phosphate ⇌ Hypoxanthine + Alpha-D-Ribose 1-phosphate in the cytosol. Purine-nucleoside phosphorylase (Inosine) (EC 2.4.2.1, 2.4.2.15), encoded by XP_001351690.1.
- Hypoxanthine + 5-Phospho-alpha-D-ribose 1-diphosphate → IMP + Diphosphate in the cytosol. Hypoxanthine phosphoribosyltransferase (Hypoxanthine) (EC 2.4.2.8), encoded by XP_001347406.1.
- Deoxyinosine + Phosphate ⇌ 2-Deoxy-D-ribose 1-phosphate + Hypoxanthine in the cytosol. Purine-nucleoside phosphorylase (Deoxyinosine) (EC 2.4.2.1, 2.4.2.4), encoded by XP_001351690.1.
- Deoxyadenosine + Phosphate ⇌ 2-Deoxy-D-ribose 1-phosphate + Adenine in the cytosol. Purine-nucleoside phosphorylase (Deoxyadenosine) (EC 2.4.2.1), encoded by XP_001351690.1.
- Deoxyguanosine + Phosphate ⇌ 2-Deoxy-D-ribose 1-phosphate + Guanine in the cytosol. Purine-nucleoside phosphorylase (Deoxyguanosine) (EC 2.4.2.1, 2.4.2.4), encoded by XP_001351690.1.
- Phosphate + Thymidine ⇌ 2-Deoxy-D-ribose 1-phosphate + Thymine in the cytosol. Thymidine phosphorylase (EC 2.4.2.2, 2.4.2.4), no gene assigned.
- Guanine + H2O + H+ → Ammonium + Xanthine in the cytosol. Guanine deaminase (EC 3.5.4.3), no gene assigned.
- Phosphate + Xanthosine ⇌ Alpha-D-Ribose 1-phosphate + Xanthine in the cytosol. Purine-nucleoside phosphorylase (Xanthosine) (EC 2.4.2.-, 2.4.2.1), encoded by XP_001351690.1.
- Guanosine + Phosphate ⇌ Guanine + Alpha-D-Ribose 1-phosphate in the cytosol. Purine-nucleoside phosphorylase (Guanosine) (EC 2.4.2.1, 2.4.2.15), encoded by XP_001351690.1.
- Guanine + 5-Phospho-alpha-D-ribose 1-diphosphate → GMP + Diphosphate in the cytosol. Guanine phosphoribosyltransferase (EC 2.4.2.22, 2.4.2.7, 2.4.2.8), encoded by XP_001347406.1.
- ATP + GMP ⇌ ADP + GDP in the cytosol. Guanylate kinase (GMP:ATP) (EC 2.7.4.8), encoded by XP_001350897.1 or XP_001352159.1.
- GMP + H2O → Guanosine + Phosphate in the cytosol. 5'-nucleotidase (GMP) (EC 3.1.3.5), encoded by XP_024329148.1.
- Phosphate + Uridine ⇌ Alpha-D-Ribose 1-phosphate + Uracil in the cytosol. Pyrimidine-nucleoside phosphorylase (uracil) (EC 2.4.2.2, 2.4.2.3), encoded by XP_001351690.1.
- 5-Phospho-alpha-D-ribose 1-diphosphate + Xanthine → Diphosphate + Xanthosine 5'-phosphate in the cytosol. Xanthine phosphoribosyltransferase (EC 2.4.2.22, 2.4.2.8), encoded by XP_001347406.1.
- ATP + CMP ⇌ ADP + CDP in the cytosol. Cytidylate kinase (CMP) (EC 2.7.4.14, 2.7.4.25), encoded by XP_001351043.1.
- ATP + CDP ⇌ ADP + CTP in the cytosol. Nucleoside-diphosphate kinase (ATP:CDP) (EC 2.7.4.6), encoded by XP_001350376.1 or XP_966046.1.
- CTP + H2O → CDP + H+ + Phosphate in the cytosol. Nucleoside-triphosphatase (CTP) (EC 3.6.1.15, 3.6.1.5), encoded by XP_001349053.1.
- CDP + Reduced thioredoxin → DCDP + H2O + Oxidized thioredoxin in the cytosol. Ribonucleoside-diphosphate reductase (CDP) (EC 1.17.4.1), encoded by XP_001347774.1 or (XP_001348226.1 and XP_001348526.1 and XP_001348719.1) or (XP_001348226.1 and XP_001348526.1 and XP_002808957.1) or (XP_001348226.1 and XP_001348526.1 and XP_024328963.1) or (XP_001347439.2 and XP_001348226.1 and XP_001348526.1 and XP_001348719.1).
- ATP + DCMP ⇌ ADP + DCDP in the cytosol. Cytidylate kinase (dCMP) (EC 2.7.4.13, 2.7.4.14, 2.7.4.25), encoded by XP_001351043.1.
- ATP + DCDP ⇌ ADP + DCTP in the cytosol. Nucleoside-diphosphate kinase (ATP:dCDP) (EC 2.7.4.6), encoded by XP_001350376.1 or XP_966046.1.
- DCTP + H2O + H+ → DUTP + Ammonium in the cytosol. DCTP deaminase (EC 3.5.4.13), encoded by XP_001350207.1.
- DUTP + H2O → DUMP + H+ + Diphosphate in the cytosol. DUTP diphosphatase (EC 3.6.1.-, 3.6.1.23, 3.6.1.9), encoded by XP_001347953.1.
- DUMP + H2O → Deoxyuridine + Phosphate in the cytosol. 5'-nucleotidase (dUMP) (EC 3.1.3.5, 3.1.3.89), encoded by XP_001347861.1.
- ATP + Deoxyuridine → ADP + DUMP + H+ in the cytosol. Deoxyuridine kinase (ATP:Deoxyuridine) (EC 2.7.1.145, 2.7.1.21), no gene assigned.
- DUMP + 5,10-Methylenetetrahydrofolate → 7,8-Dihydrofolate + DTMP in the cytosol. Thymidylate synthase (EC 2.1.1.45), encoded by XP_001351479.1.
- ATP + DTMP ⇌ ADP + DTDP in the cytosol. DTMP kinase (EC 2.7.4.12, 2.7.4.13, 2.7.4.9), encoded by XP_001350897.1.
- ATP + DTDP ⇌ ADP + DTTP in the cytosol. Nucleoside-diphosphate kinase (ATP:dTDP) (EC 2.7.4.6), encoded by XP_001350376.1 or XP_966046.1.
- DTTP + H2O → DTMP + H+ + Diphosphate in the cytosol. Nucleoside triphosphate pyrophosphorylase (dttp) (EC 3.6.1.19, 3.6.1.9), encoded by XP_001349874.2.
- DTMP + H2O → Phosphate + Thymidine in the cytosol. 5'-nucleotidase (dTMP) (EC 3.1.3.35, 3.1.3.5, 3.1.3.89), encoded by XP_001347861.1.
- ATP + DUMP ⇌ ADP + DUDP in the cytosol. Uridylate kinase (dUMP) (EC 2.7.4.13, 2.7.4.4, 2.7.4.9), encoded by XP_001350897.1.
- ATP + DUDP ⇌ ADP + DUTP in the cytosol. Nucleoside-diphosphate kinase (ATP:dUDP) (EC 2.7.4.6), encoded by XP_001350376.1 or XP_966046.1.
- CDP + Glutaredoxin (reduced) → DCDP + Glutaredoxin (oxidized) + H2O in the cytosol. Ribonucleoside-diphosphate reductase (CDP) (glutaredoxin), encoded by XP_966059.1 or (XP_001348226.1 and XP_001348526.1) or (XP_001347439.2 and XP_001348226.1 and XP_001348526.1) or (XP_001347439.2 and XP_001348226.1 and XP_001348526.1 and XP_001351139.1).
- CTP + Reduced thioredoxin → DCTP + H2O + Oxidized thioredoxin in the cytosol. Ribonucleoside triphosphate reductase  CTP (EC 1.17.4.2), no gene assigned.
- Deoxyadenosine + H2O + H+ → Deoxyinosine + Ammonium in the cytosol. Deoxyadenosine deaminase (EC 3.5.4.4), encoded by XP_001347573.1.
- ATP + DAMP ⇌ ADP + DADP in the cytosol. Deoxyadenylate kinase (EC 2.7.4.11, 2.7.4.13, 2.7.4.3), encoded by XP_001347371.1 or XP_001349355.1 or XP_001351038.1 or XP_001351134.1.
- ATP + DADP ⇌ ADP + DATP in the cytosol. Nucleoside-diphosphate kinase (ATP:dADP) (EC 2.7.4.6), encoded by XP_001350376.1 or XP_966046.1.
- DATP + H2O + H+ → DITP(4-) + Ammonium in the cytosol. DATP amine hydrolysis (spontaneous), spontaneous (no gene).
- DITP(4-) + H2O → DIMP C10H12N4O7P + H+ + Diphosphate in the cytosol. Nucleoside triphosphate pyrophosphorylase (ditp) (EC 3.6.1.-, 3.6.1.66), encoded by XP_001349110.1.
- DIMP C10H12N4O7P + H2O → Deoxyinosine + Phosphate in the cytosol. 5'-nucleotidase (dIMP), no gene assigned.
- ATP + DGMP ⇌ ADP + DGDP in the cytosol. Deoxyguanylate kinase (dGMP:ATP) (EC 2.7.4.12, 2.7.4.13, 2.7.4.8), encoded by XP_001350897.1 or XP_001352159.1.
- ATP + DGDP ⇌ ADP + DGTP in the cytosol. Nucleoside-diphosphate kinase (ATP:dGDP) (EC 2.7.4.6), encoded by XP_001350376.1 or XP_966046.1.
- GTP + H2O + H+ → Ammonium + XTP in the cytosol. GTP amine hydrolysis (spontaneous), spontaneous (no gene).
- H2O + XTP → H+ + Diphosphate + Xanthosine 5'-phosphate in the cytosol. Nucleoside triphosphate pyrophosphorylase (xtp) (EC 3.6.1.-, 3.6.1.66), encoded by XP_001349110.1.
- GTP → 3',5'-Cyclic GMP + Diphosphate in the cytosol. Guanylate cyclase (EC 4.6.1.1, 4.6.1.2), encoded by XP_001348018.1 or XP_001348065.1 or XP_001348828.2 or XP_001349623.1 or XP_001350316.2.
- 3',5'-Cyclic GMP + H2O → GMP + H+ in the cytosol. 3',5'-cyclic-nucleotide phosphodiesterase (EC 3.1.4.17, 3.1.4.35), encoded by XP_001348846.2 or XP_001349621.1 or XP_001349954.1 or XP_001350504.2 or XP_001350784.2 or XP_002809026.1 or XP_024329151.1.
- GDP + H2O → GMP + H+ + Phosphate in the cytosol. Nucleoside diphosphatase  GDP (EC 3.6.1.42, 3.6.1.5, 3.6.1.6), encoded by XP_001349959.1 or XP_001350204.1.
- ATP + GDP ⇌ ADP + GTP in the cytosol. Nucleoside-diphosphate kinase (ATP:GDP) (EC 2.7.4.6), encoded by XP_001350376.1 or XP_966046.1.
- ATP + UDP ⇌ ADP + UTP in the cytosol. Nucleoside-diphosphate kinase (ATP:UDP) (EC 2.7.4.6), encoded by XP_001350376.1 or XP_966046.1.
- H2O + UTP → H+ + Diphosphate + UMP in the cytosol. Nucleoside triphosphate pyrophosphorylase (utp) (EC 3.6.1.8, 3.6.1.9), encoded by XP_001349874.2.
- H2O + UMP → Phosphate + Uridine in the cytosol. 5'-nucleotidase (UMP) (EC 3.1.3.5), encoded by XP_001347861.1.
- ATP + UMP ⇌ ADP + UDP in the cytosol. UMP kinase (EC 2.7.4.14, 2.7.4.22, 2.7.4.4), encoded by XP_001351043.1.
- ATP + H+ + Nicotinate D-ribonucleotide ⇌ Deamino-NAD+ + Diphosphate in the cytosol. Nicotinate-nucleotide adenylyltransferase (EC 2.7.7.1, 2.7.7.18), encoded by XP_001350021.1.
- AMP + H2O → Adenosine + Phosphate in the cytosol. 5'-nucleotidase (AMP) (EC 3.1.3.5), encoded by XP_001349053.1.
- Adenosine + H2O + H+ → Inosine + Ammonium in the cytosol. Adenosine deaminase (EC 3.5.4.4), encoded by XP_001347573.1.
- GTP + H2O → GDP + H+ + Phosphate in the cytosol. Nucleoside-triphosphatase (GTP) (EC 3.6.1.15, 3.6.1.5, 3.6.5.1, 3.6.5.2, 3.6.5.3, 3.6.5.4, 3.6.5.5, 3.6.5.6), encoded by XP_001347814.1 or XP_001348225.1 or XP_966014.1 or XP_966060.1 or (XP_001350039.1 and XP_966014.1).
- ADP + Reduced thioredoxin → DADP + H2O + Oxidized thioredoxin in the cytosol. Ribonucleoside-diphosphate reductase (ADP) (EC 1.17.4.1), encoded by XP_001347774.1 or (XP_001348226.1 and XP_001348526.1 and XP_001348719.1) or (XP_001348226.1 and XP_001348526.1 and XP_002808957.1) or (XP_001348226.1 and XP_001348526.1 and XP_024328963.1) or (XP_001347439.2 and XP_001348226.1 and XP_001348526.1 and XP_001348719.1).
- ADP + Glutaredoxin (reduced) → DADP + Glutaredoxin (oxidized) + H2O in the cytosol. Ribonucleoside-diphosphate reductase (ADP) (glutaredoxin), encoded by XP_966059.1 or (XP_001348226.1 and XP_001348526.1) or (XP_001347439.2 and XP_001348226.1 and XP_001348526.1) or (XP_001347439.2 and XP_001348226.1 and XP_001348526.1 and XP_001351139.1).
- GDP + Reduced thioredoxin → DGDP + H2O + Oxidized thioredoxin in the cytosol. Ribonucleoside-diphosphate reductase (GDP) (EC 1.17.4.1), encoded by XP_001347774.1 or (XP_001348226.1 and XP_001348526.1 and XP_001348719.1) or (XP_001348226.1 and XP_001348526.1 and XP_002808957.1) or (XP_001348226.1 and XP_001348526.1 and XP_024328963.1) or (XP_001347439.2 and XP_001348226.1 and XP_001348526.1 and XP_001348719.1).
- GDP + Glutaredoxin (reduced) → DGDP + Glutaredoxin (oxidized) + H2O in the cytosol. Ribonucleoside-diphosphate reductase (GDP) (glutaredoxin), encoded by XP_966059.1 or (XP_001348226.1 and XP_001348526.1) or (XP_001347439.2 and XP_001348226.1 and XP_001348526.1) or (XP_001347439.2 and XP_001348226.1 and XP_001348526.1 and XP_001351139.1).
- Reduced thioredoxin + UDP → DUDP + H2O + Oxidized thioredoxin in the cytosol. Ribonucleoside-diphosphate reductase (UDP) (EC 1.17.4.1), encoded by XP_001347774.1 or (XP_001348226.1 and XP_001348526.1 and XP_001348719.1) or (XP_001348226.1 and XP_001348526.1 and XP_002808957.1) or (XP_001348226.1 and XP_001348526.1 and XP_024328963.1) or (XP_001347439.2 and XP_001348226.1 and XP_001348526.1 and XP_001348719.1).
- Glutaredoxin (reduced) + UDP → DUDP + Glutaredoxin (oxidized) + H2O in the cytosol. Ribonucleoside-diphosphate reductase (UDP) (glutaredoxin), encoded by XP_966059.1 or (XP_001348226.1 and XP_001348526.1) or (XP_001347439.2 and XP_001348226.1 and XP_001348526.1) or (XP_001347439.2 and XP_001348226.1 and XP_001348526.1 and XP_001351139.1).
- ATP + Reduced thioredoxin → DATP + H2O + Oxidized thioredoxin in the cytosol. Ribonucleoside triphosphate reductase  ATP (EC 1.17.4.2), no gene assigned.